One subsystem of Luo2022 - iLJ1162-genome-scale metabolic network Shewanella oneidensis MR-1 (matthew169169/aivc), a genome-scale metabolic model of Shewanella oneidensis MR-1: 54 reactions and 43 genes.
The model file names no subsystems; reactions are grouped by the subsystem or pathway that their identifiers have in BiGG, VMH, KEGG or MetaCyc, so a group may be only a fragment of its pathway.

1. Carbon dioxide ammonia ligase ADP forming carbamate phosphorylating, EC 6.3.4.16
   H2O + 2 ATP + CO2 + NH3 -> 2 ADP + Phosphate + 3 H+ + Carbamoylphosphate  (cytosol)
   Genes: G_SO_3441

2. L-Glutamate:NADP+ oxidoreductase (transaminating), EC 1.4.1.13
   NADPH + 2-Oxoglutarate + L-Glutamine + H+ -> NADP + 2 L-Glutamate  (cytosol)
   Genes: G_SO_1324 and G_SO_3849

3. L-Glutamate:NAD+ oxidoreductase (deaminating), EC 1.4.1.4
   H2O + NAD + L-Glutamate -> NADH + NH3 + 2-Oxoglutarate + H+  (cytosol)
   Genes: G_SO_2593

4. L-Glutamate:NADP+ oxidoreductase (transaminating), EC 1.4.1.13
   NADPH + 2-Oxoglutarate + L-Glutamine + H+ -> NADP + 2 L-Glutamate  (cytosol)
   Genes: G_SO_3259

5. L-Glutamate:ammonia ligase (ADP-forming), EC 6.3.1.2
   ATP + NH3 + L-Glutamate -> ADP + Phosphate + L-Glutamine + H+  (cytosol)
   Genes: G_SO_4410 and G_SO_1268

6. L-Glutamate:NADP+ oxidoreductase (transaminating), EC 1.4.1.13
   NADPH + 2-Oxoglutarate + L-Glutamine + H+ -> NADP + 2 L-Glutamate  (cytosol)
   Genes: G_SO_4559

7. L-Alanine:2-oxoglutarate aminotransferase (reversible), EC 2.6.1.2
   Pyruvate + L-Glutamate -> 2-Oxoglutarate + L-Alanine  (cytosol)
   Genes: G_SO_2483

8. L-Glutamate:NADP+ oxidoreductase (transaminating), EC 1.4.1.13
   NADPH + 2-Oxoglutarate + L-Glutamine + H+ -> NADP + 2 L-Glutamate  (cytosol)
   Genes: G_SO_2829

9. L glutamate 1 carboxy lyase 4 aminobutanoate forming, EC 4.1.1.15
   L-Glutamate + H+ -> CO2 + GABA  (cytosol)
   Genes: G_SO_1769

10. 4-Aminobutanoate:2-oxoglutarate aminotransferase, EC 2.6.1.19
   2-Oxoglutarate + GABA -> L-Glutamate + 4-Oxobutanoate  (cytosol)
   Genes: G_SO_1276

11. L_Aspartate_2_oxoglutarate_aminotransferase_c0 (reversible), EC 2.6.1.1
   L-Glutamate + Oxaloacetate -> 2-Oxoglutarate + L-Aspartate  (cytosol)
   Genes: G_SO_2350

12. L-Glutamate:NADP+ oxidoreductase (transaminating), EC 1.4.1.13
   NADPH + 2-Oxoglutarate + L-Glutamine + H+ -> NADP + 2 L-Glutamate  (cytosol)
   Genes: 211586.77.peg.4022

13. L_Aspartate_2_oxoglutarate_aminotransferase_c0 (reversible), EC 2.6.1.1
   L-Glutamate + Oxaloacetate -> 2-Oxoglutarate + L-Aspartate  (cytosol)
   Genes: G_SO_2282

14. L-Glutamate:NADP+ oxidoreductase (transaminating), EC 1.4.1.13
   NADPH + 2-Oxoglutarate + L-Glutamine + H+ -> NADP + 2 L-Glutamate  (cytosol)
   Genes: G_SO_4465

15. L_Aspartate_2_oxoglutarate_aminotransferase_c0 (reversible), EC 2.6.1.1
   L-Glutamate + Oxaloacetate -> 2-Oxoglutarate + L-Aspartate  (cytosol)
   Genes: G_SO_2406

16. L-Glutamate:NADP+ oxidoreductase (transaminating), EC 1.4.1.13
   NADPH + 2-Oxoglutarate + L-Glutamine + H+ -> NADP + 2 L-Glutamate  (cytosol)
   Genes: G_SO_0319

17. L_Aspartate_2_oxoglutarate_aminotransferase_c0 (reversible), EC 2.6.1.1
   L-Glutamate + Oxaloacetate -> 2-Oxoglutarate + L-Aspartate  (cytosol)
   Genes: G_SO_2483

18. L-Glutamate:NADP+ oxidoreductase (transaminating), EC 1.4.1.13
   NADPH + 2-Oxoglutarate + L-Glutamine + H+ -> NADP + 2 L-Glutamate  (cytosol)
   Genes: G_SO_4412

19. S_1_pyrroline_5_carboxylate_NAD_plus__oxidoreductase_c0 (reversible), EC 1.5.1.12
   NADH + L-Glutamate + H+ -> 2 H2O + NAD + 1-Pyrroline-5-carboxylate  (cytosol)
   Genes: G_SO_3774

20. S 1 pyrroline 5 carboxylate NAD plus oxidoreductase, EC 1.5.1.12
   2 H2O + NAD + 1-Pyrroline-5-carboxylate -> NADH + L-Glutamate + H+  (cytosol)
   Genes: G_SO_3774

21. L_glutamine_D_fructose_6_phosphate_isomerase_deaminating_c0 (reversible), EC 2.6.1.16
   L-Glutamate + D-Glucosamine phosphate -> L-Glutamine + D-fructose-6-phosphate  (cytosol)
   Genes: G_SO_4741

22. L-Glutamate:NADP+ oxidoreductase (transaminating), EC 1.4.1.13
   NADPH + 2-Oxoglutarate + L-Glutamine + H+ -> NADP + 2 L-Glutamate  (cytosol)
   Genes: G_SO_0320

23. 4_aminobutanoate_2_oxoglutarate_aminotransferase_c0 (reversible), EC 2.6.1.19
   L-Glutamate + 4-Oxobutanoate -> 2-Oxoglutarate + GABA  (cytosol)
   Genes: G_SO_1276

24. L-Glutamate:NADP+ oxidoreductase (transaminating), EC 1.4.1.13
   NADPH + 2-Oxoglutarate + L-Glutamine + H+ -> NADP + 2 L-Glutamate  (cytosol)
   Genes: G_SO_0363

25. L-Glutamate:NADP+ oxidoreductase (transaminating), EC 1.4.1.13
   NADPH + 2-Oxoglutarate + L-Glutamine + H+ -> NADP + 2 L-Glutamate  (cytosol)
   Genes: G_SO_3337

26. L-Glutamate:NADP+ oxidoreductase (transaminating), EC 1.4.1.13
   NADPH + 2-Oxoglutarate + L-Glutamine + H+ -> NADP + 2 L-Glutamate  (cytosol)
   Genes: G_SO_2553

27. L-Glutamate:NADP+ oxidoreductase (transaminating), EC 1.4.1.13
   NADPH + 2-Oxoglutarate + L-Glutamine + H+ -> NADP + 2 L-Glutamate  (cytosol)
   Genes: G_SO_3622

28. L-Glutamate:NADP+ oxidoreductase (transaminating), EC 1.4.1.13
   NADPH + 2-Oxoglutarate + L-Glutamine + H+ -> NADP + 2 L-Glutamate  (cytosol)
   Genes: G_SO_3008

29. L-Glutamate:NADP+ oxidoreductase (transaminating), EC 1.4.1.13
   NADPH + 2-Oxoglutarate + L-Glutamine + H+ -> NADP + 2 L-Glutamate  (cytosol)
   Genes: G_SO_1410

30. L-Glutamate:NADP+ oxidoreductase (transaminating), EC 1.4.1.13
   NADPH + 2-Oxoglutarate + L-Glutamine + H+ -> NADP + 2 L-Glutamate  (cytosol)
   Genes: G_SO_1325

31. L_glutamate_NAD_plus__oxidoreductase_deaminating_c0 (reversible), EC 1.4.1.4
   NADH + NH3 + 2-Oxoglutarate + H+ -> H2O + NAD + L-Glutamate  (cytosol)
   Genes: G_SO_2593

32. L-Glutamate:NADP+ oxidoreductase (deaminating), EC 1.4.1.4
   NADPH + NH3 + 2-Oxoglutarate + H+ -> H2O + NADP + L-Glutamate  (cytosol)
   Genes: G_SO_1325 and G_SO_1324

33. L-Alanine:2-oxoglutarate aminotransferase, EC 2.6.1.2
   2-Oxoglutarate + L-Alanine -> Pyruvate + L-Glutamate  (cytosol)
   Genes: G_SO_2483

34. L_Alanine_glyoxylate_aminotransferase_c0 (reversible), EC 2.6.1.44
   Pyruvate + Glycine -> L-Alanine + Glyoxalate  (cytosol)
   Genes: G_SO_4343

35. L-Alanine:glyoxylate aminotransferase, EC 2.6.1.44
   L-Alanine + Glyoxalate -> Pyruvate + Glycine  (cytosol)
   Genes: G_SO_4343

36. L-Alanine:NAD+ oxidoreductase (deaminating), EC 1.4.1.1
   H2O + NAD + L-Alanine -> NADH + NH3 + Pyruvate + H+  (cytosol)
   Genes: G_SO_2304

37. L-Aspartate:2-oxoglutarate aminotransferase, EC 2.6.1.1
   2-Oxoglutarate + L-Aspartate -> L-Glutamate + Oxaloacetate  (cytosol)
   Genes: G_SO_2350

38. L-Aspartate:2-oxoglutarate aminotransferase, EC 2.6.1.1
   2-Oxoglutarate + L-Aspartate -> L-Glutamate + Oxaloacetate  (cytosol)
   Genes: G_SO_2282

39. L-Aspartate:2-oxoglutarate aminotransferase, EC 2.6.1.1
   2-Oxoglutarate + L-Aspartate -> L-Glutamate + Oxaloacetate  (cytosol)
   Genes: G_SO_2406

40. L-Aspartate:2-oxoglutarate aminotransferase, EC 2.6.1.1
   2-Oxoglutarate + L-Aspartate -> L-Glutamate + Oxaloacetate  (cytosol)
   Genes: G_SO_2483

41. L-Glutamine amidohydrolase, EC 6.3.5.5
   H2O + L-Glutamine -> NH3 + L-Glutamate  (cytosol)
   Genes: G_SO_3365 and G_SO_1141 and G_SO_1142

42. L-aspartate:L-glutamine amido-ligase (AMP-forming), EC 6.3.5.4
   H2O + ATP + L-Aspartate + L-Glutamine -> PPi + AMP + L-Glutamate + 2 H+ + L-Asparagine  (cytosol)
   Genes: G_SO_2767

43. L-Asparagine amidohydrolase, EC 3.5.5.4
   H2O + L-Asparagine -> NH3 + L-Aspartate  (cytosol)
   Genes: G_SO_0125

44. L-Aspartic acid:oxygen oxidoreductase (deaminating), EC 1.4.3.2
   H2O + O2 + L-Aspartate -> NH3 + H2O2 + Oxaloacetate  (cytosol)
   Genes: G_SO_1341

45. L-Aspartate:ammonia ligase (AMP-forming), EC 6.3.5.4
   ATP + NH3 + L-Aspartate -> PPi + AMP + 2 H+ + L-Asparagine  (cytosol)
   Genes: G_SO_2767

46. L-Asparagine amidohydrolase, EC 3.5.5.4
   H2O + L-Asparagine -> NH3 + L-Aspartate  (cytosol)
   Genes: G_SO_2421

47. L-Aspartate:ammonia ligase (AMP-forming), EC 6.3.5.4
   ATP + NH3 + L-Aspartate -> PPi + AMP + 2 H+ + L-Asparagine  (cytosol)
   Genes: G_SO_3175

48. L-aspartate:L-glutamine amido-ligase (AMP-forming), EC 6.3.5.4
   H2O + ATP + L-Aspartate + L-Glutamine -> PPi + AMP + L-Glutamate + 2 H+ + L-Asparagine  (cytosol)
   Genes: G_SO_3175

49. L-Citrulline:L-aspartate ligase (AMP-forming), EC 6.3.4.5
   ATP + L-Aspartate + Citrulline -> PPi + AMP + 2 H+ + L-Argininosuccinate  (cytosol)
   Genes: G_SO_0278

50. 2 Nomega L argininosuccinate arginine lyase fumarate forming, EC 4.3.2.1
   L-Argininosuccinate -> L-Arginine + Fumarate  (cytosol)
   Genes: G_SO_0279

51. 2_Nomega_L_argininosuccinate_arginine_lyase_fumarate_forming_c0 (reversible), EC 4.3.2.1
   L-Arginine + Fumarate -> L-Argininosuccinate  (cytosol)
   Genes: G_SO_0279

52. L glutamine D fructose 6 phosphate isomerase deaminating, EC 2.6.1.16
   L-Glutamine + D-fructose-6-phosphate -> L-Glutamate + D-Glucosamine phosphate  (cytosol)
   Genes: G_SO_4741

53. Succinate-semialdehyde:NAD+ oxidoreductase, EC 1.2.1.24
   H2O + NAD + 4-Oxobutanoate -> NADH + Succinate + 2 H+  (cytosol)
   Genes: G_SO_1275

54. Succinate-semialdehyde:NAD+ oxidoreductase, EC 1.2.1.24
   H2O + NAD + 4-Oxobutanoate -> NADH + Succinate + 2 H+  (cytosol)
   Genes: G_SO_3496

Subsystem: Alanine, aspartate and glutamate metabolism